One subsystem of iML1515_updated (SchubertP/DeleteriousGenes), a genome-scale metabolic model of Escherichia coli str. K-12 substr. MG1655: 52 reactions and 103 genes.

1. Glycerol-3-phosphate dehydrogenase (ubiquinone-8)
   Glycerol 3-phosphate + Ubiquinone-8 → Dihydroxyacetone phosphate + Ubiquinol-8  (cytosol)
   Genes: (glpC [b2243] and glpB [b2242] and glpA [b2241]) or glpD [b3426]

2. Gamma-butyrobetainyl-CoA: carnitine CoA transferase, EC 2.8.3.21
   Gamma-butyrobetainyl-CoA + L-Carnitine ⇌ L-Carnitinyl-CoA + Gamma-butyrobetaine  (cytosol)
   Genes: caiB [b0038]

3. Crotonobetainyl-CoA: carnitine CoA transferase, EC 2.8.3.21
   L-Carnitine + Crotonobetainyl-CoA ⇌ L-Carnitinyl-CoA + Crotonobetaine  (cytosol)
   Genes: caiB [b0038]

4. Carnityl-CoA dehydratse, EC 4.2.1.149
   L-Carnitinyl-CoA ⇌ Crotonobetainyl-CoA + H2O  (cytosol)
   Genes: caiD [b0036]

5. Carnitine-CoA racemase, EC 5.1.1
   L-Carnitinyl-CoA ⇌ D-carnitinyl-CoA  (cytosol)
   Genes: caiD [b0036]

6. Crotonobetaine-CoA Ligase
   ATP + CoA + Crotonobetaine → ADP + Crotonobetainyl-CoA + Phosphate  (cytosol)
   Genes: caiC [b0037]

7. Thioredoxin reductase (NADPH), EC 1.6.4.5, 1.8.1.9
   H+ + NADPH + Oxidized thioredoxin → NADP+ + Reduced thioredoxin  (cytosol)
   Genes: (trxB [b0888] and trxA [b3781]) or (trxC [b2582] and trxB [b0888])

8. NAD transhydrogenase, EC 1.6.1.1, 1.6.1.2, 1.6.1.3
   NAD+ + NADPH → NADH + NADP+  (cytosol)
   Genes: sthA [b3962]

9. NADH dehydrogenase (ubiquinone-8 )
   H+ + NADH + Ubiquinone-8 → NAD+ + Ubiquinol-8  (cytosol)
   Genes: ndh [b1109] or kefF [b0046] or yieF [b3713] or wrbA [b1004]

10. NAD(P) transhydrogenase (periplasm), EC 1.6.1.1
   2 H+ [periplasm] + NADH [cytosol] + NADP+ [cytosol] → 2 H+ [cytosol] + NAD+ [cytosol] + NADPH [cytosol]
   Genes: pntB [b1602] and pntA [b1603]

11. ATP synthase (four protons for one ATP) (periplasm), EC 3.6.3.14
   ADP [cytosol] + 4 H+ [periplasm] + Phosphate [cytosol] ⇌ ATP [cytosol] + H2O [cytosol] + 3 H+ [cytosol]
   Genes: (atpI [b3739] and atpC [b3731] and atpG [b3733] and atpH [b3735] and atpA [b3734] and atpD [b3732] and atpB [b3738] and atpF [b3736] and atpE [b3737]) or (atpC [b3731] and atpG [b3733] and atpH [b3735] and atpA [b3734] and atpD [b3732] and atpB [b3738] and atpF [b3736] and atpE [b3737])

12. Glucose dehydrogenase (ubiquinone-8 as acceptor) (periplasm)
   D-Glucose [periplasm] + H2O [periplasm] + Ubiquinone-8 [cytosol] → D-Gluconate [periplasm] + H+ [periplasm] + Ubiquinol-8 [cytosol]
   Genes: gcd [b0124] or yliI [b0837]

13. Cytochrome oxidase bd (ubiquinol-8: 2 protons) (periplasm)
   2 H+ [cytosol] + 0.5 O2 [cytosol] + Ubiquinol-8 [cytosol] → H2O [cytosol] + 2 H+ [periplasm] + Ubiquinone-8 [cytosol]
   Genes: (appC [b0978] and appB [b0979]) or (cydB [b0734] and cydA [b0733] and cydX [b4515])

14. L-Lactate dehydrogenase (ubiquinone), EC 1.1.2.3
   L-Lactate + Ubiquinone-8 → Pyruvate + Ubiquinol-8  (cytosol)
   Genes: (ykgG [b0308] and ykgE [b0306] and ykgF [b0307]) or lldD [b3605]

15. Pyruvate oxidase
   H2O + Pyruvate + Ubiquinone-8 → Acetate + CO2 + Ubiquinol-8  (cytosol)
   Genes: poxB [b0871]

16. NADPH Quinone Reductase (Ubiquinone-8)
   H+ + NADPH + Ubiquinone-8 → NADP+ + Ubiquinol-8  (cytosol)
   Genes: mdaB [b3028]

17. Polyphosphate kinase
   ATP + Diphosphate → ADP + Inorganic triphosphate  (cytosol)
   Genes: ppk [b2501]

18. Polyphosphate kinase
   ATP + Phosphate → ADP + Diphosphate  (cytosol)
   Genes: ppk [b2501]

19. Nitrate reductase (Ubiquinol-8) (periplasm)
   2 H+ [cytosol] + Nitrate [cytosol] + Ubiquinol-8 [cytosol] → H2O [cytosol] + 2 H+ [periplasm] + Nitrite [cytosol] + Ubiquinone-8 [cytosol]
   Genes: (narY [b1467] and narZ [b1468] and narW [b1466] and narV [b1465]) or (narG [b1224] and narI [b1227] and narJ [b1226] and narH [b1225])

20. Nitrite Reductase (NADH), EC 1.7.1.15, 1.7.1.4
   5 H+ + 3 NADH + Nitrite → 2 H2O + 3 NAD+ + Ammonium  (cytosol)
   Genes: nirD [b3366] and nirB [b3365]

21. D-lactate dehydrogenase
   D-Lactate + Ubiquinone-8 → Pyruvate + Ubiquinol-8  (cytosol)
   Genes: dld [b2133]

22. Quinol monooxygenase (Ubiquinol-8)
   2 O2 + Ubiquinol-8 → 2 H+ + 2 Superoxide anion + Ubiquinone-8  (cytosol)
   Genes: ygiN [b3029]

23. Hydrogenase (ubiquinone-8: 2 protons) (periplasm)
   Hydrogen [cytosol] + 2 H+ [cytosol] + Ubiquinone-8 [cytosol] → 2 H+ [periplasm] + Ubiquinol-8 [cytosol]
   Genes: (hyaB [b0973] and hyaC [b0974] and hyaA [b0972]) or (hybC [b2994] and hybO [b2997] and hybA [b2996] and hybB [b2995]) or (hycD [b2722] and hycC [b2723] and hycB [b2724] and hycF [b2720] and hycE [b2721] and hycG [b2719])

24. Cytochrome oxidase bo3 (ubiquinol-8: 4 protons) (periplasm)
   4 H+ [cytosol] + 0.5 O2 [cytosol] + Ubiquinol-8 [cytosol] → H2O [cytosol] + 4 H+ [periplasm] + Ubiquinone-8 [cytosol]
   Genes: cyoA [b0432] and cyoB [b0431] and cyoD [b0429] and cyoC [b0430]

25. Succinate dehydrogenase (irreversible)
   Ubiquinone-8 + Succinate → Fumarate + Ubiquinol-8  (cytosol)
   Genes: sdhC [b0721] and sdhD [b0722] and sdhA [b0723] and sdhB [b0724]

26. NADH dehydrogenase (ubiquinone-8 & 3 protons) (periplasm), EC 1.6.5.3
   4 H+ [cytosol] + NADH [cytosol] + Ubiquinone-8 [cytosol] → 3 H+ [periplasm] + NAD+ [cytosol] + Ubiquinol-8 [cytosol]
   Genes: nuoK [b2279] and nuoM [b2277] and nuoF [b2284] and nuoH [b2282] and nuoL [b2278] and nuoA [b2288] and nuoN [b2276] and nuoB [b2287] and nuoG [b2283] and nuoI [b2281] and nuoC [b2286] and nuoJ [b2280] and nuoE [b2285]

27. D-Carnitine-CoA Ligase
   ATP + CoA + D-Carnitine → ADP + D-carnitinyl-CoA + Phosphate  (cytosol)
   Genes: caiC [b0037]

28. Carnitine-CoA Ligase
   ATP + CoA + L-Carnitine → ADP + L-Carnitinyl-CoA + Phosphate  (cytosol)
   Genes: caiC [b0037]

29. Formate dehydrogenase (quinone-8) (periplasm)
   Formate [periplasm] + 2 H+ [cytosol] + Ubiquinone-8 [cytosol] → CO2 [periplasm] + H+ [periplasm] + Ubiquinol-8 [cytosol]
   Genes: (fdoH [b3893] and fdoG [b3894] and fdoI [b3892]) or (fdnG [b1474] and fdnI [b1476] and fdnH [b1475])

30. Glycerol-3-phosphate dehydrogenase (demethylmenaquinone-8), EC 1.1.99.5
   2-Demethylmenaquinone 8 + Glycerol 3-phosphate → 2-Demethylmenaquinol 8 + Dihydroxyacetone phosphate  (cytosol)
   Genes: glpC [b2243] and glpB [b2242] and glpA [b2241]

31. Trimethylamine N-oxide reductase (demethylmenaquinol 8)
   2-Demethylmenaquinol 8 + H+ + Trimethylamine N-oxide → 2-Demethylmenaquinone 8 + H2O + Trimethylamine  (cytosol)
   Genes: dmsB [b0895] and dmsC [b0896] and dmsA [b0894]

32. NADH dehydrogenase (demethylmenaquinone-8 & 0 protons)
   2-Demethylmenaquinone 8 + H+ + NADH → 2-Demethylmenaquinol 8 + NAD+  (cytosol)
   Genes: ndh [b1109] or wrbA [b1004] or kefF [b0046] or yieF [b3713]

33. Dimethyl sulfoxide reductase (Demethylmenaquinol 8)
   2-Demethylmenaquinol 8 + Dimethyl sulfoxide → 2-Demethylmenaquinone 8 + Dimethyl sulfide + H2O  (cytosol)
   Genes: dmsB [b0895] and dmsC [b0896] and dmsA [b0894]

34. NADPH Quinone Reductase (2-Demethylmenaquinone-8)
   2-Demethylmenaquinone 8 + H+ + NADPH → 2-Demethylmenaquinol 8 + NADP+  (cytosol)
   Genes: mdaB [b3028]

35. Trimethylamine N-oxide reductase (demethylmenaquinol 8) (periplasm)
   2-Demethylmenaquinol 8 [cytosol] + H+ [periplasm] + Trimethylamine N-oxide [periplasm] → 2-Demethylmenaquinone 8 [cytosol] + H2O [periplasm] + Trimethylamine [periplasm]
   Genes: (torA [b0997] and torC [b0996]) or (torZ [b1872] and torY [b1873])

36. Hydrogenase (Demethylmenaquinone-8: 2 protons) (periplasm), EC 1.18.99.1
   2-Demethylmenaquinone 8 [cytosol] + Hydrogen [cytosol] + 2 H+ [cytosol] → 2-Demethylmenaquinol 8 [cytosol] + 2 H+ [periplasm]
   Genes: (hyaB [b0973] and hyaC [b0974] and hyaA [b0972]) or (hybC [b2994] and hybO [b2997] and hybA [b2996] and hybB [b2995])

37. Dimethyl sulfoxide reductase (Demethylmenaquinol 8) (periplasm)
   2-Demethylmenaquinol 8 [cytosol] + Dimethyl sulfoxide [periplasm] → 2-Demethylmenaquinone 8 [cytosol] + Dimethyl sulfide [periplasm] + H2O [periplasm]
   Genes: torZ [b1872] and torY [b1873]

38. NADH dehydrogenase (demethylmenaquinone-8 & 3 protons) (periplasm), EC 1.6.5.3
   2-Demethylmenaquinone 8 [cytosol] + 4 H+ [cytosol] + NADH [cytosol] → 2-Demethylmenaquinol 8 [cytosol] + 3 H+ [periplasm] + NAD+ [cytosol]
   Genes: nuoK [b2279] and nuoM [b2277] and nuoF [b2284] and nuoH [b2282] and nuoL [b2278] and nuoA [b2288] and nuoN [b2276] and nuoB [b2287] and nuoG [b2283] and nuoI [b2281] and nuoC [b2286] and nuoJ [b2280] and nuoE [b2285]

39. NADH dehydrogenase (menaquinone-8 & 0 protons)
   H+ + Menaquinone 8 + NADH → Menaquinol 8 + NAD+  (cytosol)
   Genes: ndh [b1109] or yieF [b3713] or kefF [b0046] or wrbA [b1004]

40. Dimethyl sulfoxide reductase (Menaquinol 8)
   Dimethyl sulfoxide + Menaquinol 8 → Dimethyl sulfide + H2O + Menaquinone 8  (cytosol)
   Genes: (ynfG [b1589] and ynfH [b1590] and ynfF [b1588] and ynfE [b1587]) or (dmsB [b0895] and dmsC [b0896] and dmsA [b0894])

41. Glycerol-3-phosphate dehydrogenase (menaquinone-8)
   Glycerol 3-phosphate + Menaquinone 8 → Dihydroxyacetone phosphate + Menaquinol 8  (cytosol)
   Genes: glpC [b2243] and glpB [b2242] and glpA [b2241]

42. Trimethylamine N-oxide reductase (menaquinol 8)
   H+ + Menaquinol 8 + Trimethylamine N-oxide → H2O + Menaquinone 8 + Trimethylamine  (cytosol)
   Genes: (dmsB [b0895] and dmsC [b0896] and dmsA [b0894]) or (ynfG [b1589] and ynfH [b1590] and ynfF [b1588] and ynfE [b1587])

43. Hydrogenase (menaquinone8: 2 protons) (periplasm)
   Hydrogen [cytosol] + 2 H+ [cytosol] + Menaquinone 8 [cytosol] → 2 H+ [periplasm] + Menaquinol 8 [cytosol]
   Genes: (hyaB [b0973] and hyaC [b0974] and hyaA [b0972]) or (hybC [b2994] and hybO [b2997] and hybA [b2996] and hybB [b2995])

44. Nitrate reductase (Menaquinol-8) (periplasm)
   2 H+ [cytosol] + Menaquinol 8 [cytosol] + Nitrate [cytosol] → H2O [cytosol] + 2 H+ [periplasm] + Menaquinone 8 [cytosol] + Nitrite [cytosol]
   Genes: (narY [b1467] and narZ [b1468] and narW [b1466] and narV [b1465]) or (narG [b1224] and narI [b1227] and narJ [b1226] and narH [b1225])

45. L-Lactate dehydrogenase (menaquinone), EC 1.1.2.3
   L-Lactate + Menaquinone 8 → Menaquinol 8 + Pyruvate  (cytosol)
   Genes: (ykgE [b0306] and ykgG [b0308] and ykgF [b0307]) or lldD [b3605]

46. Trimethylamine N-oxide reductase (menaquinol 8) (periplasm)
   H+ [periplasm] + Menaquinol 8 [cytosol] + Trimethylamine N-oxide [periplasm] → H2O [periplasm] + Menaquinone 8 [cytosol] + Trimethylamine [periplasm]
   Genes: (torA [b0997] and torC [b0996]) or (torZ [b1872] and torY [b1873])

47. NADPH Quinone Reductase (Menaquinone-8)
   H+ + Menaquinone 8 + NADPH → Menaquinol 8 + NADP+  (cytosol)
   Genes: mdaB [b3028]

48. Dimethyl sulfoxide reductase (Menaquinol 8) (periplasm)
   Dimethyl sulfoxide [periplasm] + Menaquinol 8 [cytosol] → Dimethyl sulfide [periplasm] + H2O [periplasm] + Menaquinone 8 [cytosol]
   Genes: torZ [b1872] and torY [b1873]

49. NADH dehydrogenase (menaquinone-8 & 3 protons) (periplasm), EC 1.6.5.3
   4 H+ [cytosol] + Menaquinone 8 [cytosol] + NADH [cytosol] → 3 H+ [periplasm] + Menaquinol 8 [cytosol] + NAD+ [cytosol]
   Genes: nuoK [b2279] and nuoM [b2277] and nuoF [b2284] and nuoH [b2282] and nuoL [b2278] and nuoA [b2288] and nuoN [b2276] and nuoB [b2287] and nuoG [b2283] and nuoI [b2281] and nuoC [b2286] and nuoJ [b2280] and nuoE [b2285]

50. Cytochrome oxidase bd (menaquinol-8: 2 protons) (periplasm)
   2 H+ [cytosol] + Menaquinol 8 [cytosol] + 0.5 O2 [cytosol] → H2O [cytosol] + 2 H+ [periplasm] + Menaquinone 8 [cytosol]
   Genes: appC [b0978] and appB [b0979]

51. Formate Dehydrogenase (menaquinone-8) (periplasm)
   Formate [periplasm] + 2 H+ [cytosol] + Menaquinone 8 [cytosol] → CO2 [periplasm] + H+ [periplasm] + Menaquinol 8 [cytosol]
   Genes: (fdnG [b1474] and fdnI [b1476] and fdnH [b1475]) or (fdoH [b3893] and fdoG [b3894] and fdoI [b3892])

52. Quinol monooxygenase (menaquinol 8)
   Menaquinol 8 + 2 O2 → 2 H+ + Menaquinone 8 + 2 Superoxide anion  (cytosol)
   Genes: ygiN [b3029]

Genes: glpC, glpB, glpA, glpD, poxB, ndh, wrbA, kefF, yieF, ynfG, ynfH, ynfF, ynfE, dmsB, dmsC, dmsA, caiB, caiD, trxB, trxA, trxC, sthA, nirD, nirB, narY, narZ, narW, narV, narG, narI, narJ, narH, pntB, pntA, torA, torC, torZ, torY, atpI, atpC, atpG, atpH, atpA, atpD, atpB, atpF, atpE, gcd, yliI, hyaB, hyaC, hyaA, hybC, hybO, hybA, hybB, appC, appB, cydB, cydA, cydX, ykgE, ykgG, ykgF, lldD, mdaB, ppk, dld, ygiN, hycD, hycC, hycB, hycF, hycE, hycG, cyoA, cyoB, cyoD, cyoC, sdhC, sdhD, sdhA, sdhB, nuoK, nuoM, nuoF, nuoH, nuoL, nuoA, nuoN, nuoB, nuoG, nuoI, nuoC, nuoJ, nuoE, caiC, fdoH, fdoG, fdoI, fdnG, fdnI, fdnH

Subsystem: Oxidative Phosphorylation